Transport, extracellular in an organism or community that the file does not name
Subsystem of SRR9220400.asm1 (Gibbons-Lab/2021_microbiome_course_data), a genome-scale metabolic model of an organism or community that the file does not name. It holds 63 reactions and 74 genes.
The model file names no subsystems; reactions are grouped by the subsystem or pathway that their identifiers have in BiGG, VMH, KEGG or MetaCyc, so a group may be only a fragment of its pathway.

1. 4 aminobutyrate reversible transport in via proton symport
   4-Aminobutanoate [extracellular space] + H+ [extracellular space] → 4-Aminobutanoate [cytosol] + H+ [cytosol]
   Genes: k141_108_338
   Rhea 28915, 28916; MetaNetX MNXR94994

2. Acetaldehyde reversible transport
   Acetaldehyde [extracellular space] ⇌ Acetaldehyde [cytosol]
   Genes: none (spontaneous)
   MetaNetX MNXR95212

3. N-acetyl-D-mannosamine transport via PTS
   N-Acetyl-D-mannosamine [extracellular space] + Phosphoenolpyruvate [cytosol] → N-Acetyl-D-mannosamine 6-phosphate [cytosol] + Pyruvate [cytosol]
   Genes: k141_115_83 or k141_139_49
   MetaNetX MNXR95275

4. Acetate transporter
   Acetate [extracellular space] → Acetate [cytosol]
   Genes: k141_139_177
   Rhea 27814, 27815; MetaNetX MNXR95431

5. 2 oxoglutarate reversible transport via symport
   2-Oxoglutarate [extracellular space] + H+ [extracellular space] → 2-Oxoglutarate [cytosol] + H+ [cytosol]
   Genes: k141_15_1 or k141_51_36 or k141_82_31
   Rhea 29011, 29012; MetaNetX MNXR95661

6. L alanine reversible transport via proton symport
   L-Alanine [extracellular space] + H+ [extracellular space] → L-Alanine [cytosol] + H+ [cytosol]
   Genes: k141_103_89 or k141_139_174 or k141_27_62
   Rhea 29443, 29444; MetaNetX MNXR95704

7. Alanine-Sodium symporter
   L-Alanine [extracellular space] + Sodium [extracellular space] → L-Alanine [cytosol] + Sodium [cytosol]
   Genes: k141_139_174 or k141_154_9 or k141_27_62
   Rhea 29283, 29284; MetaNetX MNXR95692

8. L arganine reversible transport via proton symport
   L-Arginine [extracellular space] + H+ [extracellular space] → L-Arginine [cytosol] + H+ [cytosol]
   Genes: k141_103_89 or k141_154_9 or k141_92_7
   MetaNetX MNXR95953

9. ARGtiDF
   L-Arginine [extracellular space] ⇌ L-Arginine [cytosol]
   Genes: k141_154_9
   Rhea 32143, 32144; MetaNetX MNXR95951

10. Benzoate transport (diffusion)
   Benzoate [extracellular space] ⇌ Benzoate [cytosol]
   Genes: none (spontaneous)
   Rhea 32811, 32812; MetaNetX MNXR96370

11. Choline transport via proton symport
   Choline [extracellular space] + H+ [extracellular space] → Choline [cytosol] + H+ [cytosol]
   Genes: k141_130_189 or k141_154_176 or k141_172_4
   Rhea 28843, 28844; MetaNetX MNXR96692

12. CO2 transporter via diffusion
   CO2 [extracellular space] ⇌ CO2 [cytosol]
   Genes: k141_152_80 (can also be spontaneous)
   MetaNetX MNXR96810

13. L cysteine reversible transport via proton symport
   L-Cysteine [extracellular space] + H+ [extracellular space] → L-Cysteine [cytosol] + H+ [cytosol]
   Genes: k141_130_118
   MetaNetX MNXR97027

14. Cytidine transport in via sodium symport
   Cytidine [extracellular space] + Sodium [extracellular space] → Cytidine [cytosol] + Sodium [cytosol]
   Genes: k141_103_97 or k141_115_97
   MetaNetX MNXR97045

15. Deoxyadenosine transport in via proton symport
   Deoxyadenosine [extracellular space] + H+ [extracellular space] → Deoxyadenosine [cytosol] + H+ [cytosol]
   Genes: k141_103_97 or k141_115_97
   Rhea 29979, 29980; MetaNetX MNXR97080

16. Deoxycytidine transport in via proton symport
   Deoxycytidine [extracellular space] + H+ [extracellular space] → Deoxycytidine [cytosol] + H+ [cytosol]
   Genes: k141_103_94 or k141_103_97 or k141_115_97
   Rhea 29975, 29976; MetaNetX MNXR97209

17. Deoxyguanosine transport in via proton symport
   Deoxyguanosine [extracellular space] + H+ [extracellular space] → Deoxyguanosine [cytosol] + H+ [cytosol]
   Genes: k141_115_97
   MetaNetX MNXR97325

18. Deoxyinosine transport in via proton symport
   Deoxyinosine [extracellular space] + H+ [extracellular space] → Deoxyinosine [cytosol] + H+ [cytosol]
   Genes: k141_115_97
   Rhea 29971, 29972; MetaNetX MNXR97465

19. Deoxyribose transport via ABC system
   ATP [cytosol] + Deoxyribose [extracellular space] + H2O [cytosol] → ADP [cytosol] + Deoxyribose [cytosol] + H+ [cytosol] + Phosphate [cytosol]
   Genes: k141_39_83 and k141_39_84 and k141_39_85 and k141_39_86
   MetaNetX MNXR97782

20. Deoxyuridine transport in via proton symport
   Deoxyuridine [extracellular space] + H+ [extracellular space] → Deoxyuridine [cytosol] + H+ [cytosol]
   Genes: k141_103_97 or k141_115_97
   Rhea 29967, 29968; MetaNetX MNXR97820

21. D lactate transport via proton symport
   H+ [extracellular space] + D-Lactate [extracellular space] → H+ [cytosol] + D-Lactate [cytosol]
   Genes: k141_105_37
   MetaNetX MNXR97838

22. Ethanolamine transport via diffusion  extracellular
   Ethanolamine [extracellular space] ⇌ Ethanolamine [cytosol]
   Genes: k141_115_57
   Rhea 32747, 32748; MetaNetX MNXR97974

23. Iron  II  transport
   Fe2+ [extracellular space] → Fe2+ [cytosol]
   Genes: k141_144_33 or k141_41_12 or k141_41_148 or k141_71_81
   Rhea 28486, 28487; MetaNetX MNXR99505

24. Formate transport via diffusion
   Formate [cytosol] → Formate [extracellular space]
   Genes: k141_23_9
   Rhea 29679, 29680; MetaNetX MNXR99620

25. Fructose transport via PEP:Pyr PTS (f6p generating)
   D-Fructose [extracellular space] + Phosphoenolpyruvate [cytosol] → D-Fructose 6-phosphate [cytosol] + Pyruvate [cytosol]
   Genes: k141_103_100 or (k141_103_100 and k141_177_121) or (k141_130_208 and k141_177_119) or (k141_71_119 and k141_71_120) or (k141_130_208 and k141_132_179 and k141_177_118) or (k141_130_208 and k141_132_180 and k141_177_119) or (k141_130_206 and k141_130_208 and k141_132_180 and k141_177_119)
   MetaNetX MNXR99662

26. Fumarate transport via proton symport (2 H)
   Fumarate [extracellular space] + 2 H+ [extracellular space] → Fumarate [cytosol] + 2 H+ [cytosol]
   Genes: k141_17_8
   Rhea 29331, 29332; MetaNetX MNXR99711

27. D-glucose transport in via proton symport
   D-Glucose [extracellular space] + H+ [extracellular space] → D-Glucose [cytosol] + H+ [cytosol]
   Genes: k141_108_200 or k141_39_16
   MetaNetX MNXR100238

28. L glutamine reversible transport via proton symport
   L-Glutamine [extracellular space] + H+ [extracellular space] → L-Glutamine [cytosol] + H+ [cytosol]
   Genes: k141_103_89
   MetaNetX MNXR100260

29. Glyceraldehyde facilitated diffusion
   D-Glyceraldehyde [extracellular space] ⇌ D-Glyceraldehyde [cytosol]
   Genes: k141_152_80 or k141_71_94
   MetaNetX MNXR100311

30. Glycolate transport via proton symport, reversible
   Glycolate [extracellular space] + H+ [extracellular space] → Glycolate [cytosol] + H+ [cytosol]
   Genes: k141_105_37 or k141_129_58
   Rhea 29411, 29412; MetaNetX MNXR100334

31. Glycerol transport via channel
   Glycerol [cytosol] ⇌ Glycerol [extracellular space]
   Genes: k141_152_80 or k141_71_94
   Rhea 29675, 29676; MetaNetX MNXR100343

32. Glycine reversible transport via proton symport
   Glycine [extracellular space] + H+ [extracellular space] → Glycine [cytosol] + H+ [cytosol]
   Genes: k141_103_89 or k141_139_174 or k141_144_51 or k141_27_62
   Rhea 28899, 28900; MetaNetX MNXR100368

33. Glycine transport via sodium symport
   Glycine [extracellular space] + Sodium [extracellular space] → Glycine [cytosol] + Sodium [cytosol]
   Genes: k141_139_174
   MetaNetX MNXR100351

34. Guanine transport
   Guanine [extracellular space] ⇌ Guanine [cytosol]
   Genes: k141_154_21
   MetaNetX MNXR100465

35. Guanine reversible transport via proton symport
   Guanine [extracellular space] + H+ [extracellular space] → Guanine [cytosol] + H+ [cytosol]
   Genes: k141_106_17 or k141_39_49
   MetaNetX MNXR100466

36. H2O transport via diffusion
   H2O [extracellular space] ⇌ H2O [cytosol]
   Genes: k141_152_80 or k141_39_16 or k141_71_94 (can also be spontaneous)
   Rhea 29667, 29668; MetaNetX MNXR98641

37. Hypoxanthine reversible transport via proton symport
   H+ [extracellular space] + Hypoxanthine [extracellular space] → H+ [cytosol] + Hypoxanthine [cytosol]
   Genes: k141_106_17 or k141_39_49
   MetaNetX MNXR100748

38. L lysine reversible transport via proton symport
   H+ [extracellular space] + L-Lysine [extracellular space] → H+ [cytosol] + L-Lysine [cytosol]
   Genes: k141_103_89
   Rhea 28911, 28912; MetaNetX MNXR101266

39. LYStiDF
   L-Lysine [extracellular space] ⇌ L-Lysine [cytosol]
   Genes: k141_103_89 or k141_154_9
   MetaNetX MNXR101269

40. L lactate reversible transport via proton symport
   H+ [extracellular space] + L-Lactate [extracellular space] → H+ [cytosol] + L-Lactate [cytosol]
   Genes: k141_105_37 or k141_129_58 or k141_95_19
   Rhea 29415, 29416; MetaNetX MNXR101277

41. Maltotetraose transport via ABC system, EC 3.6.3
   ATP [cytosol] + H2O [cytosol] + Maltotetraose [extracellular space] → ADP [cytosol] + H+ [cytosol] + Maltotetraose [cytosol] + Phosphate [cytosol]
   Genes: k141_132_165 and k141_132_166 and k141_132_167
   MetaNetX MNXR101360

42. Maltose transport in via proton symport
   H+ [extracellular space] + Maltose [extracellular space] → H+ [cytosol] + Maltose [cytosol]
   Genes: k141_139_212
   MetaNetX MNXR101365

43. Malate transport via proton symport (2 H)
   2 H+ [extracellular space] + L-Malate [extracellular space] → 2 H+ [cytosol] + L-Malate [cytosol]
   Genes: k141_17_8
   Rhea 29339, 29340; MetaNetX MNXR101370

44. D mannose transport in via proton symport
   H+ [extracellular space] + D-Mannose [extracellular space] → H+ [cytosol] + D-Mannose [cytosol]
   Genes: k141_108_38 or k141_139_212
   MetaNetX MNXR101403

45. Sodium transport (uniport)
   Sodium [extracellular space] → Sodium [cytosol]
   Genes: k141_132_134 or k141_39_16
   Rhea 34963, 34964; MetaNetX MNXR101804

46. Sodium proton antiporter  HNA is 11
   H+ [extracellular space] + Sodium [cytosol] → H+ [cytosol] + Sodium [extracellular space]
   Genes: k141_115_198 or k141_132_134 or k141_139_183 or k141_154_16
   Rhea 29419, 29420; MetaNetX MNXR101803

47. Ammonia reversible transport
   Ammonium [extracellular space] ⇌ Ammonium [cytosol]
   Genes: k141_154_42 or k141_71_94
   Rhea 28747, 28748; MetaNetX MNXR101950

48. Nmntp
   H+ [extracellular space] + NMN [extracellular space] → H+ [cytosol] + NMN [cytosol]
   Genes: k141_51_55
   MetaNetX MNXR101973

49. Phosphate reversible transport via symport
   H+ [extracellular space] + Phosphate [extracellular space] → H+ [cytosol] + Phosphate [cytosol]
   Genes: k141_105_18 or k141_108_230
   Rhea 29939, 29940; MetaNetX MNXR102872

50. Pantothenate reversible transport via proton symport
   H+ [extracellular space] + (R)-Pantothenate [extracellular space] → H+ [cytosol] + (R)-Pantothenate [cytosol]
   Genes: k141_132_132
   MetaNetX MNXR103053

51. L proline reversible transport via proton symport
   H+ [extracellular space] + L-Proline [extracellular space] → H+ [cytosol] + L-Proline [cytosol]
   Genes: k141_124_60 or k141_132_93 or k141_154_93 or k141_15_1 or k141_177_234
   Rhea 28963, 28964; MetaNetX MNXR103211

52. Na+/Proline-L symporter
   Sodium [extracellular space] + L-Proline [extracellular space] → Sodium [cytosol] + L-Proline [cytosol]
   Genes: k141_124_60
   Rhea 28967, 28968; MetaNetX MNXR103197

53. Pyruvate transport in via proton symport
   H+ [extracellular space] + Pyruvate [extracellular space] → H+ [cytosol] + Pyruvate [cytosol]
   Genes: k141_108_230
   MetaNetX MNXR103385

54. Succinate transport via proton symport
   H+ [extracellular space] + Succinate [extracellular space] → H+ [cytosol] + Succinate [cytosol]
   Genes: k141_132_65 or k141_17_8 or k141_51_36
   MetaNetX MNXR104622

55. Thymidine transport in via sodium symport
   Sodium [extracellular space] + Thymidine [extracellular space] → Sodium [cytosol] + Thymidine [cytosol]
   Genes: k141_103_97 or k141_115_97
   MetaNetX MNXR104819

56. Thymine reversible transport via facilated diffusion
   Thymine [extracellular space] ⇌ Thymine [cytosol]
   Genes: k141_154_21
   MetaNetX MNXR104853

57. Uracil transport via facilated diffusion
   Uracil [extracellular space] ⇌ Uracil [cytosol]
   Genes: k141_115_11 or k141_154_21
   Rhea 27318, 27319; MetaNetX MNXR105147

58. Urea transport via facilitate diffusion
   Urea [extracellular space] ⇌ Urea [cytosol]
   Genes: k141_152_80 or k141_39_16 or k141_71_94
   Rhea 32799, 32800; MetaNetX MNXR105156

59. Uridine transport in via proton symport
   H+ [extracellular space] + Uridine [extracellular space] → H+ [cytosol] + Uridine [cytosol]
   Genes: k141_103_94 or k141_103_97 or k141_115_97
   Rhea 29951, 29952; MetaNetX MNXR105166

60. D xylose reversible transport
   D-Xylose [extracellular space] ⇌ D-Xylose [cytosol]
   Genes: k141_106_2 or (k141_130_206 and k141_130_208 and k141_177_126)
   MetaNetX MNXR105270

61. Ornithine transport via diffusion
   Ornithine [extracellular space] ⇌ Ornithine [cytosol]
   Genes: k141_154_9
   MetaNetX MNXR102223

62. Putrescine/ornithine antiporter
   Ornithine [cytosol] + Putrescine [extracellular space] ⇌ Ornithine [extracellular space] + Putrescine [cytosol]
   Genes: k141_132_62
   Rhea 28827, 28828; MetaNetX MNXR103336

63. Orntithine reversible transport in via proton symport
   H+ [extracellular space] + Ornithine [extracellular space] → H+ [cytosol] + Ornithine [cytosol]
   Genes: k141_103_89
   MetaNetX MNXR102224